One subsystem of AGORA2 Helicobacter pylori Hp M1, a genome-scale metabolic model of Helicobacter pylori Hp M1, version 2.01: 148 reactions and 34 genes (part 1 of 2).
Reactions are grouped by the subsystem they have in other AGORA2 strains.

1. S-adenosylhomocysteine nucleosidase, EC 3.2.2.9
   S-Adenosyl-L-homocysteine + Water → Adenine + S-Ribosyl-L-homocysteine  (cytoplasm)

2. 14-methyl-hexa-decanoyl-ACP[acyl-carrier-protein] transferase, EC 2.3.1.180
   14-methyl-hexa-decanoyl-ACP + Coenzyme A ⇌ acyl carrier protein + fa12coa,Anteiso-C17:0 CoA Anteisoheptadecanoyl-CoA  (cytoplasm)
   Genes: WP_001199019.1 or HPHPM1_RS03790
   MetaNetX MNXR53361

3. 2-methylbutanoyl-CoA[acyl-carrier-protein] transferase, EC 2.3.1.180
   2-methylbutanoyl-CoA(4-) + acyl carrier protein ⇌ 2-methylbutanoyl-ACP,2-methylbutyryl-ACP + Coenzyme A  (cytoplasm)
   Genes: WP_001199019.1 or HPHPM1_RS03790
   MetaNetX MNXR53357

4. 12-methyl-tetra-decanoyl-ACP[acyl-carrier-protein] transferase, EC 2.3.1.180
   12-methyl-tetra-decanoyl-ACP + Coenzyme A ⇌ acyl carrier protein + fa4coa,Anteiso-C15:0 CoA Anteisopentadecanoyl-CoA  (cytoplasm)
   Genes: WP_001199019.1 or HPHPM1_RS03790
   MetaNetX MNXR53360

5. 2-methylpropionyl-CoA[acyl-carrier-protein] transferase, EC 2.3.1.180
   acyl carrier protein + isobutyryl-CoA(4-) ⇌ 2-methylpropionyl-ACP,isobutyryl-ACP + Coenzyme A  (cytoplasm)
   Genes: WP_001199019.1 or HPHPM1_RS03790
   MetaNetX MNXR53359

6. 14-methyl-pentadecanoyl-ACP[acyl-carrier-protein] transferase, EC 2.3.1.180
   14-methyl-pentadecanoyl-ACP + Coenzyme A ⇌ acyl carrier protein + fa6coa,Iso-C16:0 CoA Isohexadecanoyl-CoA  (cytoplasm)
   Genes: HPHPM1_RS03790 or WP_001199019.1
   MetaNetX MNXR53365

7. 15-methyl-hexa-decanoyl-ACP[acyl-carrier-protein] transferase, EC 2.3.1.180
   15-methyl-hexa-decanoyl-ACP + Coenzyme A ⇌ acyl carrier protein + fa11coa, Iso-C17:0 CoA Isoheptadecanoyl-CoA  (cytoplasm)
   Genes: HPHPM1_RS03790 or WP_001199019.1
   MetaNetX MNXR53363

8. 13-methyl-tetra-decanoyl-ACP[acyl-carrier-protein] transferase, EC 2.3.1.180
   13-methyl-tetra-decanoyl-ACP + Coenzyme A ⇌ acyl carrier protein + fa3coa,Iso-C15:0 CoA Isopentadecanoyl-CoA  (cytoplasm)
   Genes: HPHPM1_RS03790 or WP_001199019.1
   MetaNetX MNXR53362

9. 12-methyl-tridecanoyl-ACP[acyl-carrier-protein] transferase, EC 2.3.1.180
   12-methyl-tridecanoyl-ACP + Coenzyme A ⇌ acyl carrier protein + fa1coa,Iso-C14:0 CoA Isotetradecanoyl-CoA  (cytoplasm)
   Genes: WP_001199019.1 or HPHPM1_RS03790
   MetaNetX MNXR53364

10. 3-methylbutanoyl-CoA[acyl-carrier-protein] transferase, EC 2.3.1.180
   acyl carrier protein + Isovaleryl-CoA ⇌ 3-methylbutanoyl-ACP,isovaleryl-ACP + Coenzyme A  (cytoplasm)
   Genes: HPHPM1_RS03790 or WP_001199019.1
   MetaNetX MNXR53358

11. Malonyl CoAacyl carrier protein S malonyltransferase
   acyl carrier protein + Malonyl-CoA → Coenzyme A + Malonyl-[acyl-carrier protein]  (cytoplasm)
   Genes: HPHPM1_RS03790 or WP_001199019.1

12. hexadecanoyl-ACP[acyl-carrier-protein] transferase, EC 2.3.1.180
   Coenzyme A + Palmitoyl-ACP (n-C16:0ACP) ⇌ acyl carrier protein + Palmitoyl-CoA (n-C16:0CoA)  (cytoplasm)
   Genes: HPHPM1_RS03790 or WP_001199019.1
   MetaNetX MNXR78083

13. stearyl-ACP[acyl-carrier-protein] transferase, EC 2.3.1.180
   Coenzyme A + Octadecanoyl-ACP (n-C18:0ACP) ⇌ acyl carrier protein + Stearoyl-CoA (n-C18:0CoA)  (cytoplasm)
   Genes: WP_001199019.1 or HPHPM1_RS03790
   MetaNetX MNXR53368

14. tetradecanoyl-ACP[acyl-carrier-protein] transferase, EC 2.3.1.180
   Coenzyme A + Myristoyl-ACP (n-C14:0ACP) ⇌ acyl carrier protein + Tetradecanoyl-CoA (n-C14:0CoA)  (cytoplasm)
   Genes: WP_001199019.1 or HPHPM1_RS03790
   MetaNetX MNXR53366

15. myristoyl-1-acylglycerol-3-phosphate O-acyltransferase, EC 2.3.1.51
   1-tetradecanoyl-sn-glycerol 3-phosphate + Tetradecanoyl-CoA (n-C14:0CoA) → Coenzyme A + 1,2-ditetradecanoyl-sn-glycerol 3-phosphate  (cytoplasm)
   Genes: HPHPM1_RS09825 or WP_000841635.1
   MetaNetX MNXR94333

16. CDP-diacylglycerol synthetase (n-C14:0), EC 2.7.7.41
   CTP + proton + 1,2-ditetradecanoyl-sn-glycerol 3-phosphate → CDP-1,2-ditetradecanoylglycerol + Diphosphate  (cytoplasm)
   Genes: HPHPM1_RS04375 or WP_000656956.1 or HPHPM1_RS08580
   MetaNetX MNXR82152

17. CDP-Diacylglycerol pyrophostatase (n-C14:0), EC 3.6.1.26
   CDP-1,2-ditetradecanoylglycerol + Water → CMP + 2 proton + 1,2-ditetradecanoyl-sn-glycerol 3-phosphate  (cytoplasm)
   Genes: HPHPM1_RS07850
   MetaNetX MNXR81884

18. Phosphatidylglycerol synthase (n-C14:0), EC 2.7.8.5
   CDP-1,2-ditetradecanoylglycerol + Glycerol 3-phosphate → CMP + proton + Phosphatidylglycerophosphate (ditetradecanoyl, n-C14:0)  (cytoplasm)
   Genes: HPHPM1_RS05410 or WP_000866197.1
   MetaNetX MNXR69693

19. phosphatidylglycerol phosphate phosphatase (n-C14:0), EC 3.1.3.27
   Water + Phosphatidylglycerophosphate (ditetradecanoyl, n-C14:0) → Phosphatidylglycerol (ditetradecanoyl, n-C14:0) + hydrogenphosphate  (cytoplasm)
   Genes: WP_000357117.1 or HPHPM1_RS07200
   MetaNetX MNXR94243

20. myristoyl-cardiolipin synthase, EC 2.7.8.-
   2 Phosphatidylglycerol (ditetradecanoyl, n-C14:0) ⇌ cardiolipin (tetratetradecanoyl, n-C14:0) + Glycerol  (cytoplasm)
   Genes: HPHPM1_RS04250
   MetaNetX MNXR94338

21. palmitoyl-cardiolipin synthase, EC 2.7.8.-
   2 Phosphatidylglycerol (dihexadecanoyl, n-C16:0) ⇌ cardiolipin (tetrahexadecanoyl, n-C16:0) + Glycerol  (cytoplasm)
   Genes: HPHPM1_RS04250
   MetaNetX MNXR80553

22. stearoyl-cardiolipin synthase, EC 2.7.8.-
   2 Phosphatidylglycerol (dioctadecanoyl, n-C18:0) ⇌ cardiolipin (tetraoctadecanoyl, n-C18:0) + Glycerol  (cytoplasm)
   Genes: HPHPM1_RS04250
   MetaNetX MNXR80555

23. anteisopentadecanoyl-cardiolipin synthase, EC 2.7.8.-
   2 Phosphatidylglycerol (12-methyl-tetradecanoyl, anteiso-C15) ⇌ cardiolipin (12-methyl-tetradecanoyl, anteiso-C15) + Glycerol  (cytoplasm)
   Genes: HPHPM1_RS04250
   MetaNetX MNXR80560

24. anteisoheptadecanoyl-cardiolipin synthase, EC 2.7.8.-
   2 Phosphatidylglycerol (14-methyl-hexadecanoyl, anteiso-C17) ⇌ cardiolipin (14-methyl-hexadecanoyl, anteiso-C17) + Glycerol  (cytoplasm)
   Genes: HPHPM1_RS04250
   MetaNetX MNXR80557

25. isotetradecanoyl-cardiolipin synthase, EC 2.7.8.-
   2 Phosphatidylglycerol (12-methyltridecanoyl, iso-C14) ⇌ cardiolipin (12-methyl-tridecanoyl, iso-C14) + Glycerol  (cytoplasm)
   Genes: HPHPM1_RS04250
   MetaNetX MNXR80558

26. isopentadecanoyl-cardiolipin synthase, EC 2.7.8.-
   2 Phosphatidylglycerol (13-methyltetradecanoyl, iso-C15) ⇌ cardiolipin (13-methyl-tetradecanoyl, iso-C15) + Glycerol  (cytoplasm)
   Genes: HPHPM1_RS04250
   MetaNetX MNXR80559

27. isohexadecanoyl-cardiolipin synthase, EC 2.7.8.-
   2 Phosphatidylglycerol (14-methylpentadecanoyl, iso-C16) ⇌ cardiolipin (14-methyl-pentadecanoyl, iso-C16) + Glycerol  (cytoplasm)
   Genes: HPHPM1_RS04250
   MetaNetX MNXR80561

28. isoheptadecanoyl-cardiolipin synthase, EC 2.7.8.-
   2 Phosphatidylglycerol (15-methyl-hexadecanoyl, iso-C17) ⇌ cardiolipin (15-methyl-hexadecanoyl, iso-C17) + Glycerol  (cytoplasm)
   Genes: HPHPM1_RS04250
   MetaNetX MNXR80556

29. Phosphatidylserine syntase (n-C14:0), EC 2.7.8.8
   CDP-1,2-ditetradecanoylglycerol + L-serine → CMP + proton + phosphatidylserine (ditetradecanoyl, n-C14:0)  (cytoplasm)
   Genes: HPHPM1_RS05140 or WP_001122196.1
   MetaNetX MNXR69813

30. Phosphatidylserine decarboxylase (n-C14:0), EC 4.1.1.65
   proton + phosphatidylserine (ditetradecanoyl, n-C14:0) → Carbon dioxide + phosphatidylethanolamine (ditetradecanoyl, n-C14:0)  (cytoplasm)
   Genes: WP_000226171.1
   MetaNetX MNXR69802

31. stearoyl-1-acylglycerol-3-phosphate O-acyltransferase, EC 2.3.1.51
   1-octadecanoyl-sn-glycerol 3-phosphate + Stearoyl-CoA (n-C18:0CoA) → Coenzyme A + 1,2-dioctadecanoyl-sn-glycerol 3-phosphate  (cytoplasm)
   Genes: HPHPM1_RS09825 or WP_000841635.1
   MetaNetX MNXR94334

32. CDP-diacylglycerol synthetase (n-C18:0), EC 2.7.7.41
   CTP + proton + 1,2-dioctadecanoyl-sn-glycerol 3-phosphate → CDP-1,2-dioctadecanoylglycerol + Diphosphate  (cytoplasm)
   Genes: HPHPM1_RS08580 or WP_000656956.1 or HPHPM1_RS04375
   MetaNetX MNXR82154

33. CDP-Diacylglycerol pyrophostatase (n-C18:0), EC 3.6.1.26
   CDP-1,2-dioctadecanoylglycerol + Water → CMP + 2 proton + 1,2-dioctadecanoyl-sn-glycerol 3-phosphate  (cytoplasm)
   Genes: HPHPM1_RS07850
   MetaNetX MNXR81886

34. Phosphatidylglycerol synthase (n-C18:0), EC 2.7.8.5
   CDP-1,2-dioctadecanoylglycerol + Glycerol 3-phosphate → CMP + proton + Phosphatidylglycerophosphate (dioctadecanoyl, n-C18:0)  (cytoplasm)
   Genes: WP_000866197.1 or HPHPM1_RS05410
   MetaNetX MNXR69698

35. phosphatidylglycerol phosphate phosphatase (n-C18:0), EC 3.1.3.27
   Water + Phosphatidylglycerophosphate (dioctadecanoyl, n-C18:0) → Phosphatidylglycerol (dioctadecanoyl, n-C18:0) + hydrogenphosphate  (cytoplasm)
   Genes: HPHPM1_RS07200 or WP_000357117.1
   MetaNetX MNXR69686

36. Phosphatidylserine syntase (n-C18:0), EC 2.7.8.8
   CDP-1,2-dioctadecanoylglycerol + L-serine → CMP + proton + phosphatidylserine (dioctadecanoyl, n-C18:0)  (cytoplasm)
   Genes: WP_001122196.1 or HPHPM1_RS05140
   MetaNetX MNXR69817

37. Phosphatidylserine decarboxylase (n-C18:0), EC 4.1.1.65
   proton + phosphatidylserine (dioctadecanoyl, n-C18:0) → Carbon dioxide + phosphatidylethanolamine (dioctadecanoyl, n-C18:0)  (cytoplasm)
   Genes: WP_000226171.1
   MetaNetX MNXR69806

38. palmitoyl-1-acylglycerol-3-phosphate O-acyltransferase, EC 2.3.1.51
   1-hexadecanoyl-sn-glycerol 3-phosphate + Palmitoyl-CoA (n-C16:0CoA) → Coenzyme A + 1,2-dihexadecanoyl-sn-glycerol 3-phosphate  (cytoplasm)
   Genes: HPHPM1_RS09825 or WP_000841635.1
   MetaNetX MNXR94332

39. CDP-diacylglycerol synthetase (n-C16:0), EC 2.7.7.41
   CTP + proton + 1,2-dihexadecanoyl-sn-glycerol 3-phosphate → CDP-1,2-dihexadecanoylglycerol + Diphosphate  (cytoplasm)
   Genes: HPHPM1_RS04375 or WP_000656956.1 or HPHPM1_RS08580
   MetaNetX MNXR82153

40. CDP-Diacylglycerol pyrophostatase (n-C16:0), EC 3.6.1.26
   CDP-1,2-dihexadecanoylglycerol + Water → CMP + 2 proton + 1,2-dihexadecanoyl-sn-glycerol 3-phosphate  (cytoplasm)
   Genes: HPHPM1_RS07850
   MetaNetX MNXR81885

41. Phosphatidylglycerol synthase (n-C16:0), EC 2.7.8.5
   CDP-1,2-dihexadecanoylglycerol + Glycerol 3-phosphate → CMP + proton + Phosphatidylglycerophosphate (dihexadecanoyl, n-C16:0)  (cytoplasm)
   Genes: HPHPM1_RS05410 or WP_000866197.1
   MetaNetX MNXR69695

42. phosphatidylglycerol phosphate phosphatase (n-C16:0), EC 3.1.3.27
   Water + Phosphatidylglycerophosphate (dihexadecanoyl, n-C16:0) → Phosphatidylglycerol (dihexadecanoyl, n-C16:0) + hydrogenphosphate  (cytoplasm)
   Genes: HPHPM1_RS07200 or WP_000357117.1
   MetaNetX MNXR69683

43. Phosphatidylserine syntase (n-C16:0), EC 2.7.8.8
   CDP-1,2-dihexadecanoylglycerol + L-serine → CMP + proton + phosphatidylserine (dihexadecanoyl, n-C16:0)  (cytoplasm)
   Genes: WP_001122196.1 or HPHPM1_RS05140
   MetaNetX MNXR69815

44. Phosphatidylserine decarboxylase (n-C16:0), EC 4.1.1.65
   proton + phosphatidylserine (dihexadecanoyl, n-C16:0) → Carbon dioxide + phosphatidylethanolamine (dihexadecanoyl, n-C16:0)  (cytoplasm)
   Genes: WP_000226171.1
   MetaNetX MNXR69804

45. isotetradecanoyl-1-acylglycerol-3-phosphate O-acyltransferase, EC 2.3.1.51
   1-isotetradecanoyl-sn-glycerol 3-phosphate (12-methyl-tridecanoyl, iso-C14) + fa1coa,Iso-C14:0 CoA Isotetradecanoyl-CoA → Coenzyme A + proton + 1,2-diisotetradecanoyl-sn-glycerol 3-phosphate (12-methyl-tridecanoyl, iso-C14)  (cytoplasm)
   Genes: WP_000841635.1 or HPHPM1_RS09825
   MetaNetX MNXR28673

46. isotetradecanoyl-phosphatidate cytidylyltransferase, EC 2.7.7.41
   CTP + proton + 1,2-diisotetradecanoyl-sn-glycerol 3-phosphate (12-methyl-tridecanoyl, iso-C14) → CDP-1,2-diisotetradecanoylglycerol (12-methyl-tridecanoyl, iso-C14) + Diphosphate  (cytoplasm)
   Genes: HPHPM1_RS04375 or WP_000656956.1 or HPHPM1_RS08580
   MetaNetX MNXR80503

47. isotetradecanoyl-CDPdiacylglycerolsn-glycerol-3-phosphate 3-phosphatidyltransferase, EC 2.7.8.5
   CDP-1,2-diisotetradecanoylglycerol (12-methyl-tridecanoyl, iso-C14) + Glycerol 3-phosphate → CMP + proton + Phosphatidylglycerophosphate (12-methyltridecanoyl, iso-C14)  (cytoplasm)
   Genes: WP_000866197.1 or HPHPM1_RS05410
   MetaNetX MNXR28718

48. isotetradecanoyl-Phosphatidylglycerophosphate phosphohydrolase, EC 3.1.3.27
   Water + Phosphatidylglycerophosphate (12-methyltridecanoyl, iso-C14) → Phosphatidylglycerol (12-methyltridecanoyl, iso-C14) + hydrogenphosphate  (cytoplasm)
   Genes: HPHPM1_RS07200 or WP_000357117.1
   MetaNetX MNXR28724

49. isotetradecanoyl-CDPdiacylglycerol-serine O-phosphatidyltransferase, EC 2.7.8.8
   CDP-1,2-diisotetradecanoylglycerol (12-methyl-tridecanoyl, iso-C14) + L-serine → CMP + proton + Phosphatidylserine (12-methyl-tridecanoyl, iso-C14)  (cytoplasm)
   Genes: HPHPM1_RS05140 or WP_001122196.1
   MetaNetX MNXR28685

50. isotetradecanoyl-phosphatidylserine decarboxylase, EC 4.1.1.65
   proton + Phosphatidylserine (12-methyl-tridecanoyl, iso-C14) → Carbon dioxide + Phosphatidylethanolamine (12-methyl-tridecanoyl, iso-C14)  (cytoplasm)
   Genes: WP_000226171.1
   MetaNetX MNXR28691

51. isotetradecanoyl-glycerol-3-phosphate O-acyltransferase, EC 2.3.1.15
   Glycerol 3-phosphate + proton + fa1coa,Iso-C14:0 CoA Isotetradecanoyl-CoA → 1-isotetradecanoyl-sn-glycerol 3-phosphate (12-methyl-tridecanoyl, iso-C14) + Coenzyme A  (cytoplasm)
   Genes: WP_001879001.1 or (HPHPM1_RS02790 and HPHPM1_RS04305)
   MetaNetX MNXR28664

52. isopentadecanoyl-1-acylglycerol-3-phosphate O-acyltransferase, EC 2.3.1.51
   1-isopentadecanoyl-sn-glycerol 3-phosphate (13-methyl-tetradecanoyl, iso-C15) + fa3coa,Iso-C15:0 CoA Isopentadecanoyl-CoA → Coenzyme A + proton + 1,2-diisopentadecanoyl-sn-glycerol 3-phosphate (13-methyl-tetradecanoyl, iso-C15)  (cytoplasm)
   Genes: HPHPM1_RS09825 or WP_000841635.1
   MetaNetX MNXR28674

53. isopentadecanoyl-phosphatidate cytidylyltransferase, EC 2.7.7.41
   CTP + proton + 1,2-diisopentadecanoyl-sn-glycerol 3-phosphate (13-methyl-tetradecanoyl, iso-C15) → CDP-1,2-diisopentadecanoylglycerol (13-methyl-tetradecanoyl, iso-C15) + Diphosphate  (cytoplasm)
   Genes: HPHPM1_RS04375 or HPHPM1_RS08580 or WP_000656956.1
   MetaNetX MNXR80504

54. isopentadecanoyl-CDPdiacylglycerolsn-glycerol-3-phosphate 3-phosphatidyltransferase, EC 2.7.8.5
   CDP-1,2-diisopentadecanoylglycerol (13-methyl-tetradecanoyl, iso-C15) + Glycerol 3-phosphate → CMP + proton + Phosphatidylglycerophosphate (13-methyltetradecanoyl, iso-C15)  (cytoplasm)
   Genes: HPHPM1_RS05410 or WP_000866197.1
   MetaNetX MNXR28719

55. isopentadecanoyl-Phosphatidylglycerophosphate phosphohydrolase, EC 3.1.3.27
   Water + Phosphatidylglycerophosphate (13-methyltetradecanoyl, iso-C15) → Phosphatidylglycerol (13-methyltetradecanoyl, iso-C15) + hydrogenphosphate  (cytoplasm)
   Genes: WP_000357117.1 or HPHPM1_RS07200
   MetaNetX MNXR28725

56. isopentadecanoyl-CDPdiacylglycerol-serine O-phosphatidyltransferase, EC 2.7.8.8
   CDP-1,2-diisopentadecanoylglycerol (13-methyl-tetradecanoyl, iso-C15) + L-serine → CMP + proton + Phosphatidylserine (13-methyl-tetradecanoyl, iso-C15)  (cytoplasm)
   Genes: WP_001122196.1 or HPHPM1_RS05140
   MetaNetX MNXR28686

57. isopentadecanoyl-phosphatidylserine decarboxylase, EC 4.1.1.65
   proton + Phosphatidylserine (13-methyl-tetradecanoyl, iso-C15) → Carbon dioxide + Phosphatidylethanolamine (13-methyl-tetradecanoyl, iso-C15)  (cytoplasm)
   Genes: WP_000226171.1
   MetaNetX MNXR28692

58. isopentadecanoyl-glycerol-3-phosphate O-acyltransferase, EC 2.3.1.15
   Glycerol 3-phosphate + proton + fa3coa,Iso-C15:0 CoA Isopentadecanoyl-CoA → 1-isopentadecanoyl-sn-glycerol 3-phosphate (13-methyl-tetradecanoyl, iso-C15) + Coenzyme A  (cytoplasm)
   Genes: WP_001879001.1 or (HPHPM1_RS02790 and HPHPM1_RS04305)
   MetaNetX MNXR28665

59. isoheptadecanoyl-1-acylglycerol-3-phosphate O-acyltransferase, EC 2.3.1.51
   1-isoheptadecanoyl-sn-glycerol 3-phosphate (15-methyl-hexadecanoyl, iso-C17) + fa11coa, Iso-C17:0 CoA Isoheptadecanoyl-CoA → Coenzyme A + 1,2-diisoheptadecanoyl-sn-glycerol 3-phosphate (15-methyl-hexadecanoyl, iso-C17)  (cytoplasm)
   Genes: WP_000841635.1 or HPHPM1_RS09825
   MetaNetX MNXR28672

60. isoheptadecanoyl-phosphatidate cytidylyltransferase, EC 2.7.7.41
   CTP + proton + 1,2-diisoheptadecanoyl-sn-glycerol 3-phosphate (15-methyl-hexadecanoyl, iso-C17) → CDP-1,2-diisoheptadecanoylglycerol (15-methyl-hexadecanoyl, iso-C17) + Diphosphate  (cytoplasm)
   Genes: HPHPM1_RS04375 or HPHPM1_RS08580 or WP_000656956.1
   MetaNetX MNXR80501

61. isoheptadecanoyl-CDPdiacylglycerolsn-glycerol-3-phosphate 3-phosphatidyltransferase, EC 2.7.8.5
   CDP-1,2-diisoheptadecanoylglycerol (15-methyl-hexadecanoyl, iso-C17) + Glycerol 3-phosphate → CMP + proton + Phosphatidylglycerophosphate (15-methyl-hexadecanoyl, iso-C17)  (cytoplasm)
   Genes: HPHPM1_RS05410 or WP_000866197.1
   MetaNetX MNXR28716

62. isoheptadecanoyl-Phosphatidylglycerophosphate phosphohydrolase, EC 3.1.3.27
   Water + Phosphatidylglycerophosphate (15-methyl-hexadecanoyl, iso-C17) → Phosphatidylglycerol (15-methyl-hexadecanoyl, iso-C17) + hydrogenphosphate  (cytoplasm)
   Genes: WP_000357117.1 or HPHPM1_RS07200
   MetaNetX MNXR28722

63. isoheptadecanoyl-CDPdiacylglycerol-serine O-phosphatidyltransferase, EC 2.7.8.8
   CDP-1,2-diisoheptadecanoylglycerol (15-methyl-hexadecanoyl, iso-C17) + L-serine → CMP + proton + Phosphatidylserine (15-methyl-hexadecanoyl, iso-C17)  (cytoplasm)
   Genes: WP_001122196.1 or HPHPM1_RS05140
   MetaNetX MNXR28683

64. isoheptadecanoyl-phosphatidylserine decarboxylase, EC 4.1.1.65
   proton + Phosphatidylserine (15-methyl-hexadecanoyl, iso-C17) → Carbon dioxide + Phosphatidylethanolamine (15-methyl-hexadecanoyl, iso-C17)  (cytoplasm)
   Genes: WP_000226171.1
   MetaNetX MNXR28689

65. isoheptadecanoyl-glycerol-3-phosphate O-acyltransferase, EC 2.3.1.15
   Glycerol 3-phosphate + fa11coa, Iso-C17:0 CoA Isoheptadecanoyl-CoA → 1-isoheptadecanoyl-sn-glycerol 3-phosphate (15-methyl-hexadecanoyl, iso-C17) + Coenzyme A  (cytoplasm)
   Genes: WP_001879001.1 or (HPHPM1_RS02790 and HPHPM1_RS04305)
   MetaNetX MNXR28662

66. isohexadecanoyl-1-acylglycerol-3-phosphate O-acyltransferase, EC 2.3.1.51
   1-isohexadecanoyl-sn-glycerol 3-phosphate (14-methyl-pentadecanoyl, iso-C16) + fa6coa,Iso-C16:0 CoA Isohexadecanoyl-CoA → Coenzyme A + proton + 1,2-diisohexadecanoyl-sn-glycerol 3-phosphate (14-methyl-pentadecanoyl, iso-C16)  (cytoplasm)
   Genes: HPHPM1_RS09825 or WP_000841635.1
   MetaNetX MNXR28676

67. isohexadecanoyl-phosphatidate cytidylyltransferase, EC 2.7.7.41
   CTP + proton + 1,2-diisohexadecanoyl-sn-glycerol 3-phosphate (14-methyl-pentadecanoyl, iso-C16) → CDP-1,2-diisohexadecanoylglycerol (14-methyl-pentadecanoyl, iso-C16) + Diphosphate  (cytoplasm)
   Genes: HPHPM1_RS08580 or WP_000656956.1 or HPHPM1_RS04375
   MetaNetX MNXR80506

68. isohexadecanoyl-CDPdiacylglycerolsn-glycerol-3-phosphate 3-phosphatidyltransferase, EC 2.7.8.5
   CDP-1,2-diisohexadecanoylglycerol (14-methyl-pentadecanoyl, iso-C16) + Glycerol 3-phosphate → CMP + proton + Phosphatidylglycerophosphate (14-methylpentadecanoyl, iso-C16)  (cytoplasm)
   Genes: HPHPM1_RS05410 or WP_000866197.1
   MetaNetX MNXR28721

69. isohexadecanoyl-Phosphatidylglycerophosphate phosphohydrolase, EC 3.1.3.27
   Water + Phosphatidylglycerophosphate (14-methylpentadecanoyl, iso-C16) → Phosphatidylglycerol (14-methylpentadecanoyl, iso-C16) + hydrogenphosphate  (cytoplasm)
   Genes: HPHPM1_RS07200 or WP_000357117.1
   MetaNetX MNXR28727

70. isohexadecanoyl-CDPdiacylglycerol-serine O-phosphatidyltransferase, EC 2.7.8.8
   CDP-1,2-diisohexadecanoylglycerol (14-methyl-pentadecanoyl, iso-C16) + L-serine → CMP + proton + Phosphatidylserine (14-methyl-pentadecanoyl, iso-C16)  (cytoplasm)
   Genes: WP_001122196.1 or HPHPM1_RS05140
   MetaNetX MNXR28688

71. isohexadecanoyl-phosphatidylserine decarboxylase, EC 4.1.1.65
   proton + Phosphatidylserine (14-methyl-pentadecanoyl, iso-C16) → Carbon dioxide + Phosphatidylethanolamine (14-methyl-pentadecanoyl, iso-C16)  (cytoplasm)
   Genes: WP_000226171.1
   MetaNetX MNXR28694

72. isohexadecanoyl-glycerol-3-phosphate O-acyltransferase, EC 2.3.1.15
   Glycerol 3-phosphate + proton + fa6coa,Iso-C16:0 CoA Isohexadecanoyl-CoA → 1-isohexadecanoyl-sn-glycerol 3-phosphate (14-methyl-pentadecanoyl, iso-C16) + Coenzyme A  (cytoplasm)
   Genes: WP_001879001.1 or (HPHPM1_RS02790 and HPHPM1_RS04305)
   MetaNetX MNXR28667

73. anteisopentadecanoyl-1-acylglycerol-3-phosphate O-acyltransferase, EC 2.3.1.51
   1-anteisopentadecanoyl-sn-glycerol 3-phosphate (12-methyl-tetradecanoyl, anteiso-C15) + fa4coa,Anteiso-C15:0 CoA Anteisopentadecanoyl-CoA → Coenzyme A + proton + 1,2-dianteisopentadecanoyl-sn-glycerol 3-phosphate (12-methyl-tetradecanoyl, anteiso-C15)  (cytoplasm)
   Genes: HPHPM1_RS09825 or WP_000841635.1
   MetaNetX MNXR28675

74. anteisopentadecanoyl-phosphatidate cytidylyltransferase, EC 2.7.7.41
   CTP + proton + 1,2-dianteisopentadecanoyl-sn-glycerol 3-phosphate (12-methyl-tetradecanoyl, anteiso-C15) → CDP-1,2-dianteisopentadecanoylglycerol (12-methyl-tetradecanoyl, anteiso-C15) + Diphosphate  (cytoplasm)
   Genes: HPHPM1_RS08580 or WP_000656956.1 or HPHPM1_RS04375
   MetaNetX MNXR80505

Subsystem: Glycerophospholipid metabolism